Path2Models BMID000000141155: Selenocompound metabolism
Organism: Burkholderia cenocepacia (strain HI2424)
11 reactions and 21 genes.
The model assigns no subsystems; reactions are grouped by the KEGG pathway of their KEGG reaction, so a group may be only a fragment of its pathway. Arrows are two-way because the pipeline did not curate directions.

1. Hydrogen selenide:NADP+ oxidoreductase (MNXR15372_i), EC 1.8.1.2, 1.8.1.9
   2 H(+) + 3 H2O + 3 NADP(+) + hydrogen selenide <=> 5 H(+) + selenous acid + 3 NADPH  (intracellular)
   Genes: Bcen2424_0974 or Bcen2424_5196 or Bcen2424_6359

2. R09367 (MNXR61124_i)
   H(+) + selenous acid + 4 glutathione <=> glutathione disulfide(2-) + 3 H2O + selenodiglutathione(2-)  (intracellular)

3. ATP:selenide, water phosphotransferase (MNXR4805_i), EC 2.7.9.3
   H2O + ATP + hydrogen selenide <=> H(+) + selenophosphate + AMP + phosphate  (intracellular)
   Genes: Bcen2424_5358 or MetaCyc_GHR7_5438_MONOMER

4. selenophosphate:L-seryl-tRNASec selenium transferase (MNXR55909_i), EC 2.9.1.1
   H(+) + phosphate + L-selenocysteinyl-tRNA(Sec) <=> selenophosphate + L-seryl-tRNA(Sec)  (intracellular)
   Genes: Bcen2424_3988 or MetaCyc_GHR7_4062_MONOMER

5. L-selenocysteine selenide-lyase (L-alanine-forming) (MNXR57189_i), EC 4.4.1.16
   H(+) + L-alanine zwitterion + an oxidized electron acceptor + hydrogen selenide <=> AH2 + L-selenocysteine zwitterion  (intracellular)
   Genes: Bcen2424_3517 or MetaCyc_GHR7_3589_MONOMER

6. ATP:selenate adenylyltransferase (MNXR55908_i), EC 2.7.7.4
   2 H(+) + selenic acid + ATP <=> 2 H(+) + diphosphate(3-) + adenosine 5'-phosphoselenate  (intracellular)
   Genes: Bcen2424_2471 or Bcen2424_2472 or MetaCyc_GHR7_2540_MONOMER or MetaCyc_GHR7_2541_MONOMER

7. Selenomethionine:tRNAMet ligase (AMP-forming) (MNXR59708_i), EC 6.1.1.10
   diphosphate(3-) + AMP + Sem-tRNA(Met) <=> L-selenomethionine + ATP + tRNA(Met)  (intracellular)
   Genes: Bcen2424_2437

8. 5-methyltetrahydropteroyltri-L-glutamate:L-selenohomocysteine Se-methyltransferase (MNXR61122_i), EC 2.1.1.13, 2.1.1.14
   5 H(+) + L-selenomethionine + tetrahydropteroyltri-L-glutamate(4-) <=> 5 H(+) + selenohomocysteine + 5-methyltetrahydropteroyltri-L-glutamate(4-)  (intracellular)
   Genes: Bcen2424_2916 or Bcen2424_2917 or Bcen2424_5286 or MetaCyc_GHR7_5361_MONOMER

9. Selenocystathionine L-homocysteine-lyase (deaminating) (MNXR15847_i), EC 4.4.1.8
   2 H(+) + NH4(+) + pyruvate + selenohomocysteine <=> 2 H(+) + L-selenocystathionine + H2O  (intracellular)
   Genes: Bcen2424_1779 or Bcen2424_3263 or MetaCyc_GHR7_1825_MONOMER

10. Se-methyl-L-selenocysteine methaneselenol-lyase (deaminating; pyruvate-forming) (MNXR61123_i), EC 4.4.1.16
   H2O + Se-methyl-L-selenocysteine zwitterion <=> NH4(+) + pyruvate + methylselenol  (intracellular)
   Genes: Bcen2424_3517

11. methaneselenol:NADP+ oxidoreductase (MNXR61128_i), EC 1.8.1.9
   2 H2O + 2 NADP(+) + methylselenol <=> 2 H(+) + Methylselenic acid + 2 NADPH  (intracellular)
   Genes: Bcen2424_0974 or Bcen2424_5196 or Bcen2424_6359